One subsystem of BU (cumbof/muODE), a genome-scale metabolic model of an organism or community that the file does not name: 75 reactions and 8 genes.

- H+ + NADH + (2E)-Dodecenoyl-[acp] → NAD + Dodecanoyl-ACP in the cytosol. Dodecanoyl-[acyl-carrier protein]:malonyl-CoA C-acyltransferase(decarboxylating, oxoacyl- and enoyl-reducing) (EC 2.3.1.85, 2.3.1.86), encoded by CP102263_1_461 or CP102263_1_597 or CP102263_1_758.
- H+ + Dodecanoyl-ACP + Malonyl-acyl-carrierprotein- → CO2 + 3-oxotetradecanoyl-acp + ACP in the cytosol. dodecanoyl-[acyl-carrier-protein]:malonyl-[acyl-carrier-protein] C-acyltransferase (decarboxylating) (EC 2.3.1.85, 2.3.1.86), encoded by CP102263_1_1117 or CP102263_1_3416 or CP102263_1_368 or CP102263_1_461 or CP102263_1_597 or CP102263_1_758.
- NADP + HMA ⇌ H+ + NADPH + 3-oxotetradecanoyl-acp in the cytosol. (3R)-3-Hydroxytetradecanoyl-[acyl-carrier-protein]:NADP+ oxidoreductase (EC 2.3.1.85, 2.3.1.86), encoded by CP102263_1_1334 or CP102263_1_461 or CP102263_1_597 or CP102263_1_758.
- (R)-3-Hydroxybutanoyl-[acyl-carrier protein] → H2O + But-2-enoyl-[acyl-carrier protein] in the cytosol. (3R)-3-Hydroxybutanoyl-[acyl-carrier-protein] hydro-lyase (EC 4.2.1.59), encoded by CP102263_1_1678.
- H+ + NADH + But-2-enoyl-[acyl-carrier protein] → NAD + Butyryl-ACP in the cytosol. Butyryl-[acyl-carrier protein]:malonyl-CoA C-acyltransferase(decarboxylating, oxoacyl- and enoyl-reducing) (EC 2.3.1.85, 2.3.1.86), encoded by CP102263_1_461 or CP102263_1_597 or CP102263_1_758.
- H+ + Butyryl-ACP + Malonyl-acyl-carrierprotein- → CO2 + 3-Oxohexanoyl-[acp] + ACP in the cytosol. butyryl-[acyl-carrier protein]:malonyl-[acyl-carrier-protein] C-acyltransferase (decarboxylating) (EC 2.3.1.85, 2.3.1.86), encoded by CP102263_1_1117 or CP102263_1_3416 or CP102263_1_368 or CP102263_1_461 or CP102263_1_597 or CP102263_1_758.
- NADP + D-3-Hydroxyhexanoyl-[acp] ⇌ H+ + NADPH + 3-Oxohexanoyl-[acp] in the cytosol. (3R)-3-Hydroxyhexanoyl-[acyl-carrier-protein]:NADP+ oxidoreductase (EC 2.3.1.85, 2.3.1.86), encoded by CP102263_1_1334 or CP102263_1_461 or CP102263_1_597 or CP102263_1_758.
- (R)-3-Hydroxyacyl-[acyl-carrier protein] ⇌ H2O + But-2-enoyl-[acyl-carrier protein] in the cytosol. 3-hydroxyacyl-[acyl-carrier-protein] dehydratase (n-C4:0) (EC 4.2.1.59), encoded by CP102263_1_1678.
- D-3-Hydroxyhexanoyl-[acp] ⇌ H2O + (2E)-Hexenoyl-[acp] in the cytosol. (3R)-3-Hydroxybutanoyl-[acyl-carrier-protein] hydro-lyase (EC 2.3.1.85, 2.3.1.86), encoded by CP102263_1_1678 or CP102263_1_461 or CP102263_1_597 or CP102263_1_758.
- H+ + NADH + (2E)-Hexenoyl-[acp] → NAD + Hexanoyl-ACP in the cytosol. Hexanoyl-[acyl-carrier protein]:malonyl-CoA C-acyltransferase(decarboxylating, oxoacyl- and enoyl-reducing) (EC 2.3.1.85, 2.3.1.86), encoded by CP102263_1_461 or CP102263_1_597 or CP102263_1_758.
- H+ + Hexanoyl-ACP + Malonyl-acyl-carrierprotein- → CO2 + 3-oxooctanoyl-acp + ACP in the cytosol. hexanoyl-[acyl-carrier protein]:malonyl-[acyl-carrier-protein] C-acyltransferase (decarboxylating) (EC 2.3.1.85, 2.3.1.86), encoded by CP102263_1_1117 or CP102263_1_3416 or CP102263_1_368 or CP102263_1_461 or CP102263_1_597 or CP102263_1_758.
- NADP + (R)-3-Hydroxyoctanoyl-[acyl-carrier protein] ⇌ H+ + NADPH + 3-oxooctanoyl-acp in the cytosol. (3R)-3-Hydroxyoctanoyl-[acyl-carrier-protein]:NADP+ oxidoreductase (EC 2.3.1.85, 2.3.1.86), encoded by CP102263_1_1334 or CP102263_1_461 or CP102263_1_597 or CP102263_1_758.
- R-3-hydroxypalmitoyl-acyl-carrierprotein- ⇌ H2O + (2E)-Hexadecenoyl-[acp] in the cytosol. (3R)-3-Hydroxypalmitoyl-[acyl-carrier-protein] hydro-lyase (EC 2.3.1.85, 2.3.1.86), encoded by CP102263_1_1678 or CP102263_1_461 or CP102263_1_597 or CP102263_1_758.
- H+ + NADH + (2E)-Hexadecenoyl-[acp] → NAD + hexadecanoyl-acp in the cytosol. Hexadecanoyl-[acyl-carrier protein]:malonyl-CoA C-acyltransferase(decarboxylating, oxoacyl- and enoyl-reducing) (EC 2.3.1.85, 2.3.1.86), encoded by CP102263_1_461 or CP102263_1_597 or CP102263_1_758.
- H+ + NADH + (2E)-Hexadecenoyl-[acp] → NAD + Palmitoyl-ACP in the cytosol. trans hexadecenoyl-[acp] reductase (EC 1.3.1.9), no gene assigned.
- H+ + Malonyl-acyl-carrierprotein- + Palmitoyl-ACP → CO2 + ACP + 3-Oxooctadecanoyl-[acyl-carrier protein] in the cytosol. 3-oxoacyl-[acyl-carrier-protein] synthase (n-C18:0) (EC 2.3.1.179, 2.3.1.41), encoded by CP102263_1_1117.
- H+ + NADPH + 3-Oxooctadecanoyl-[acyl-carrier protein] ⇌ NADP + R-3-Hydroxyoctadecanoyl-acyl-carrierprotein- in the cytosol. 3-oxoacyl-[acyl-carrier-protein] reductase (n-C18:0) (EC 1.1.1.100), encoded by CP102263_1_1334.
- R-3-Hydroxyoctadecanoyl-acyl-carrierprotein- → H2O + trans-octadec-2-enoyl-[acyl-carrier protein] in the cytosol. 3-hydroxyacyl-[acyl-carrier-protein] dehydratase (n-C18:0) (EC 4.2.1.59), encoded by CP102263_1_1678.
- (R)-3-Hydroxyoctanoyl-[acyl-carrier protein] → H2O + (2E)-Octenoyl-[acp] in the cytosol. (3R)-3-Hydroxybutanoyl-[acyl-carrier-protein] hydro-lyase (EC 2.3.1.85, 2.3.1.86), encoded by CP102263_1_1678 or CP102263_1_461 or CP102263_1_597 or CP102263_1_758.
- H+ + NADH + (2E)-Octenoyl-[acp] → NAD + Octanoyl-ACP in the cytosol. Octanoyl-[acyl-carrier protein]:malonyl-CoA C-acyltransferase(decarboxylating, oxoacyl- and enoyl-reducing) (EC 2.3.1.85, 2.3.1.86), encoded by CP102263_1_461 or CP102263_1_597 or CP102263_1_758.
- H+ + Octanoyl-ACP + Malonyl-acyl-carrierprotein- → CO2 + 3-oxodecanoyl-acp + ACP in the cytosol. Octanoyl-[acyl-carrier protein]:malonyl-[acyl-carrier-protein] C-acyltransferase (decarboxylating) (EC 2.3.1.85, 2.3.1.86), encoded by CP102263_1_1117 or CP102263_1_3416 or CP102263_1_368 or CP102263_1_461 or CP102263_1_597 or CP102263_1_758.
- H+ + NADPH + 3-oxodecanoyl-acp → NADP + (R)-3-Hydroxydecanoyl-[acyl-carrier protein] in the cytosol. (3R)-3-Hydroxydecanoyl-[acyl-carrier-protein]:NADP+ oxidoreductase (EC 2.3.1.85, 2.3.1.86), encoded by CP102263_1_1334 or CP102263_1_461 or CP102263_1_597 or CP102263_1_758.
- (R)-3-Hydroxydecanoyl-[acyl-carrier protein] ⇌ H2O + (2E)-Decenoyl-[acp] in the cytosol. (3R)-3-Hydroxybutanoyl-[acyl-carrier-protein] hydro-lyase (EC 2.3.1.85, 2.3.1.86), encoded by CP102263_1_1678 or CP102263_1_461 or CP102263_1_597 or CP102263_1_758.
- H+ + NADH + (2E)-Decenoyl-[acp] → NAD + Decanoyl-ACP in the cytosol. Decanoyl-[acyl-carrier protein]:malonyl-CoA C-acyltransferase(decarboxylating, oxoacyl- and enoyl-reducing) (EC 2.3.1.85, 2.3.1.86), encoded by CP102263_1_461 or CP102263_1_597 or CP102263_1_758.
- H+ + Decanoyl-ACP + Malonyl-acyl-carrierprotein- → CO2 + 3-oxododecanoyl-acp + ACP in the cytosol. Decanoyl-[acyl-carrier protein]:malonyl-[acyl-carrier-protein] C-acyltransferase (decarboxylating) (EC 2.3.1.85, 2.3.1.86), encoded by CP102263_1_1117 or CP102263_1_3416 or CP102263_1_368 or CP102263_1_461 or CP102263_1_597 or CP102263_1_758.
- NADP + D-3-Hydroxydodecanoyl-[acp] ⇌ H+ + NADPH + 3-oxododecanoyl-acp in the cytosol. (3R)-3-Hydroxydodecanoyl-[acyl-carrier-protein]:NADP+ oxidoreductase (EC 2.3.1.85, 2.3.1.86), encoded by CP102263_1_1334 or CP102263_1_461 or CP102263_1_597 or CP102263_1_758.
- HMA ⇌ H2O + (2E)-Tetradecenoyl-[acp] in the cytosol. (3R)-3-Hydroxypalmitoyl-[acyl-carrier-protein] hydro-lyase (EC 2.3.1.85, 2.3.1.86), encoded by CP102263_1_1678 or CP102263_1_461 or CP102263_1_597 or CP102263_1_758.
- H+ + NADH + (2E)-Tetradecenoyl-[acp] → NAD + Myristoyl-ACP in the cytosol. Tetradecanoyl-[acyl-carrier protein]:malonyl-CoA C-acyltransferase(decarboxylating, oxoacyl- and enoyl-reducing) (EC 2.3.1.85, 2.3.1.86), encoded by CP102263_1_461 or CP102263_1_597 or CP102263_1_758.
- H+ + Myristoyl-ACP + Malonyl-acyl-carrierprotein- → CO2 + 3-oxohexadecanoyl-acp + ACP in the cytosol. Tetradecanoyl-[acyl-carrier protein]:malonyl-[acyl-carrier-protein] C-acyltransferase (decarboxylating) (EC 2.3.1.85, 2.3.1.86), encoded by CP102263_1_1117 or CP102263_1_3416 or CP102263_1_368 or CP102263_1_461 or CP102263_1_597 or CP102263_1_758.
- NADP + R-3-hydroxypalmitoyl-acyl-carrierprotein- ⇌ H+ + NADPH + 3-oxohexadecanoyl-acp in the cytosol. (3R)-3-Hydroxypalmitoyl-[acyl-carrier-protein]:NADP+ oxidoreductase (EC 2.3.1.85, 2.3.1.86), encoded by CP102263_1_1334 or CP102263_1_461 or CP102263_1_597 or CP102263_1_758.
- NADP + (R)-3-Hydroxybutanoyl-[acyl-carrier protein] ⇌ H+ + NADPH + Acetoacetyl-ACP in the cytosol. (3R)-3-Hydroxybutanoyl-[acyl-carrier protein]:NADP+ oxidoreductase (EC 2.3.1.85, 2.3.1.86), encoded by CP102263_1_1334 or CP102263_1_461 or CP102263_1_597 or CP102263_1_758.
- H+ + Malonyl-acyl-carrierprotein- + Acetyl-ACP → CO2 + Acetoacetyl-ACP + ACP in the cytosol. Acyl-[acyl-carrier-protein]:malonyl-[acyl-carrier-protein] C-acyltransferase (decarboxylating) (EC 2.3.1.85, 2.3.1.86), encoded by CP102263_1_1117 or CP102263_1_3416 or CP102263_1_368 or CP102263_1_461 or CP102263_1_597 or CP102263_1_758.
- H+ + NADPH + 4-methyl-3-oxo-hexanoyl-ACP ⇌ NADP + 4-methyl-3-hydroxy-hexanoyl-ACP in the cytosol. 4-methyl-3-oxo-hexanoyl-ACP:NADP+ oxidoreductase (EC 1.1.1.100), encoded by CP102263_1_1334.
- H+ + NADPH + 6-methyl-3-oxo-octanoyl-ACP ⇌ NADP + 6-methyl-3-hydroxy-octanoyl-ACP in the cytosol. 6-methyl-3-oxo-octanoyl-ACP:NADP+ oxidoreductase (EC 1.1.1.100), encoded by CP102263_1_1334.
- H+ + NADPH + 8-methyl-3-oxo-decanoyl-ACP ⇌ NADP + 8-methyl-3-hydroxy-decanoyl-ACP in the cytosol. 8-methyl-3-oxo-decanoyl-ACP:NADP+ oxidoreductase (EC 1.1.1.100), encoded by CP102263_1_1334.
- H+ + NADPH + 10-methyl-3-oxo-dodecanoyl-ACP ⇌ NADP + 10-methyl-3-hydroxy-dodecanoyl-ACP in the cytosol. 10-methyl-3-oxo-dodecanoyl-ACP:NADP+ oxidoreductase (EC 1.1.1.100), encoded by CP102263_1_1334.
- H+ + NADPH + 12-methyl-3-oxo-tetra-decanoyl-ACP ⇌ NADP + 12-methyl-3-hydroxy-tetra-decanoyl-ACP in the cytosol. 12-methyl-3-oxo-tetra-decanoyl-ACP:NADP+ oxidoreductase (EC 1.1.1.100), encoded by CP102263_1_1334.
- H+ + NADPH + 14-methyl-3-oxo-hexa-decanoyl-ACP ⇌ NADP + 14-methyl-3-hydroxy-hexa-decanoyl-ACP in the cytosol. 14-methyl-3-oxo-hexa-decanoyl-ACP:NADP+ oxidoreductase (EC 1.1.1.100), encoded by CP102263_1_1334.
- H+ + NADPH + 5-methyl-3-oxo-hexanoyl-ACP ⇌ NADP + 5-methyl-3-hydroxy-hexanoyl-ACP in the cytosol. 5-methyl-3-oxo-hexanoyl-ACP:NADP+ oxidoreductase (EC 1.1.1.100), encoded by CP102263_1_1334.
- H+ + NADPH + 7-methyl-3-oxo-octanoyl-ACP ⇌ NADP + 7-methyl-3-hydroxy-octanoyl-ACP in the cytosol. 7-methyl-3-oxo-octanoyl-ACP:NADP+ oxidoreductase (EC 1.1.1.100), encoded by CP102263_1_1334.
- H+ + NADPH + 9-methyl-3-oxo-decanoyl-ACP ⇌ NADP + 9-methyl-3-hydroxy-decanoyl-ACP in the cytosol. 9-methyl-3-oxo-decanoyl-ACP:NADP+ oxidoreductase (EC 1.1.1.100), encoded by CP102263_1_1334.
- H+ + NADPH + 11-methyl-3-oxo-dodecanoyl-ACP ⇌ NADP + 11-methyl-3-hydroxy-dodecanoyl-ACP in the cytosol. 11-methyl-3-oxo-dodecanoyl-ACP:NADP+ oxidoreductase (EC 1.1.1.100), encoded by CP102263_1_1334.
- H+ + NADPH + 13-methyl-3-oxo-tetra-decanoyl-ACP ⇌ NADP + 13-methyl-3-hydroxy-tetra-decanoyl-ACP in the cytosol. 13-methyl-3-oxo-tetra-decanoyl-ACP:NADP+ oxidoreductase (EC 1.1.1.100), encoded by CP102263_1_1334.
- H+ + NADPH + 15-methyl-3-oxo-hexa-decanoyl-ACP ⇌ NADP + 15-methyl-3-hydroxy-hexa-decanoyl-ACP in the cytosol. 15-methyl-3-oxo-hexa-decanoyl-ACP:NADP+ oxidoreductase (EC 1.1.1.100), encoded by CP102263_1_1334.
- H+ + NADPH + 4-methyl-3-oxo-pentanoyl-ACP ⇌ NADP + 4-methyl-3-hydroxy-pentanoyl-ACP in the cytosol. 4-methyl-3-oxo-pentanoyl-ACP:NADP+ oxidoreductase (EC 1.1.1.100), encoded by CP102263_1_1334.
- H+ + NADPH + 6-methyl-3-oxo-heptanoyl-ACP ⇌ NADP + 6-methyl-3-hydroxy-heptanoyl-ACP in the cytosol. 6-methyl-3-oxo-heptanoyl-ACP:NADP+ oxidoreductase (EC 1.1.1.100), encoded by CP102263_1_1334.
- H+ + NADPH + 8-methyl-3-oxo-nonanoyl-ACP ⇌ NADP + 8-methyl-3-hydroxy-nonanoyl-ACP in the cytosol. 8-methyl-3-oxo-nonanoyl-ACP:NADP+ oxidoreductase (EC 1.1.1.100), encoded by CP102263_1_1334.
- H+ + NADPH + 10-methyl-3-oxo-undecanoyl-ACP ⇌ NADP + 10-methyl-3-hydroxy-undecanoyl-ACP in the cytosol. 10-methyl-3-oxo-undecanoyl-ACP:NADP+ oxidoreductase (EC 1.1.1.100), encoded by CP102263_1_1334.
- H+ + NADPH + 12-methyl-3-oxo-tridecanoyl-ACP ⇌ NADP + 12-methyl-3-hydroxy-tridecanoyl-ACP in the cytosol. 12-methyl-3-oxo-tridecanoyl-ACP:NADP+ oxidoreductase (EC 1.1.1.100), encoded by CP102263_1_1334.
- H+ + NADPH + 14-methyl-3-oxo-pentadecanoyl-ACP ⇌ NADP + 14-methyl-3-hydroxy-pentadecanoyl-ACP in the cytosol. 14-methyl-3-oxo-pentadecanoyl-ACP:NADP+ oxidoreductase (EC 1.1.1.100), encoded by CP102263_1_1334.
- H+ + NADPH + 3-Oxooctodecanoyl-ACP ⇌ NADP + 3-Hydroxyoctodecanoyl-ACP in the cytosol. 3-Hydroxyoctodecanoyl-ACP:NADP+ oxidoreductase (EC 1.1.1.100), encoded by CP102263_1_1334.
- H+ + NADH + trans-2,3-Dehydroacyl-[acyl-carrier protein] → NAD + Acyl-[acyl-carrier protein] in the cytosol. acyl-[acyl-carrier-protein]:NAD+ oxidoreductase (EC 1.3.1.9), no gene assigned.
- R-3-hydroxypalmitoyl-acyl-carrierprotein- ⇌ H2O + 2-Hexadecenoyl-[acyl-carrier protein] in the cytosol. (3R)-3-Hydroxypalmitoyl-[acyl-carrier protein] hydro-lyase (EC 4.2.1.59), encoded by CP102263_1_1678.
- H+ + NADH + (2E)-Octadecenoyl-[acp] → NAD + Stearoyl-[acyl-carrier protein] in the cytosol. rxn07579 (EC 1.3.1.9), no gene assigned.
- H+ + Malonyl-acyl-carrierprotein- + cis-dec-3-enoyl-[acyl-carrier protein] → CO2 + ACP + 3-oxo-cis-dodec-5-enoyl-[acyl-carrier protein] in the cytosol. 3-oxoacyl-[acyl-carrier-protein] synthase (n-C12:1) (EC 2.3.1.179, 2.3.1.41), encoded by CP102263_1_1117.
- H+ + NADPH + 3-oxo-cis-dodec-5-enoyl-[acyl-carrier protein] ⇌ NADP + (R)-3-hydroxy-cis-dodec-5-enoyl-[acyl-carrier protein] in the cytosol. 3-oxoacyl-[acyl-carrier-protein] reductase (n-C12:1) (EC 1.1.1.100), encoded by CP102263_1_1334.
- (R)-3-hydroxy-cis-dodec-5-enoyl-[acyl-carrier protein] → H2O + trans-3-cis-5-dodecenoyl-[acyl-carrier protein] in the cytosol. 3-hydroxyacyl-[acyl-carrier-protein] dehydratase (n-C12:1) (EC 4.2.1.59), encoded by CP102263_1_1678.
- H+ + NADH + trans-3-cis-5-dodecenoyl-[acyl-carrier protein] ⇌ NAD + cis-dodec-5-enoyl-[acyl-carrier protein] in the cytosol. enoyl-[acyl-carrier-protein] reductase (NADH) (n-C12:1) (EC 1.3.1.9), no gene assigned.
- H+ + Malonyl-acyl-carrierprotein- + cis-dodec-5-enoyl-[acyl-carrier protein] → CO2 + ACP + 3-oxo-cis-myristol-7-eoyl-[acyl-carrier protein] in the cytosol. 3-oxoacyl-[acyl-carrier-protein] synthase (n-C14:1) (EC 2.3.1.179, 2.3.1.41), encoded by CP102263_1_1117.
- H+ + NADPH + 3-oxo-cis-myristol-7-eoyl-[acyl-carrier protein] ⇌ NADP + (R)-3-hydroxy-cis-myristol-7-eoyl-[acyl-carrier protein] in the cytosol. 3-oxoacyl-[acyl-carrier-protein] reductase (n-C14:1) (EC 1.1.1.100), encoded by CP102263_1_1334.
- (R)-3-hydroxy-cis-myristol-7-eoyl-[acyl-carrier protein] → H2O + trans-3-cis-7-myristoleoyl-[acyl-carrier protein] in the cytosol. 3-hydroxyacyl-[acyl-carrier-protein] dehydratase (n-C14:1) (EC 4.2.1.59), encoded by CP102263_1_1678.
- H+ + NADH + trans-3-cis-7-myristoleoyl-[acyl-carrier protein] ⇌ NAD + Tetradecenoyl-ACP in the cytosol. enoyl-[acyl-carrier-protein] reductase (NADH) (n-C14:1) (EC 1.3.1.9), no gene assigned.
- H+ + Malonyl-acyl-carrierprotein- + Tetradecenoyl-ACP → CO2 + ACP + 3-oxo-cis-palm-9-eoyl-[acyl-carrier protein] in the cytosol. 3-oxoacyl-[acyl-carrier-protein] synthase (n-C16:1) (EC 2.3.1.179, 2.3.1.41), encoded by CP102263_1_1117.
- H+ + NADPH + 3-oxo-cis-palm-9-eoyl-[acyl-carrier protein] ⇌ NADP + (R)-3-hydroxy-cis-palm-9-eoyl-[acyl-carrier protein] in the cytosol. 3-oxoacyl-[acyl-carrier-protein] reductase (n-C16:1) (EC 1.1.1.100), encoded by CP102263_1_1334.
- (R)-3-hydroxy-cis-palm-9-eoyl-[acyl-carrier protein] → H2O + trans-3-cis-9-palmitoleoyl-[acyl-carrier protein] in the cytosol. 3-hydroxyacyl-[acyl-carrier-protein] dehydratase (n-C16:1) (EC 4.2.1.59), encoded by CP102263_1_1678.
- H+ + NADH + trans-3-cis-9-palmitoleoyl-[acyl-carrier protein] ⇌ NAD + Hexadecenoyl-ACP in the cytosol. enoyl-[acyl-carrier-protein] reductase (NADH) (n-C16:1) (EC 1.3.1.9), no gene assigned.
- H+ + Malonyl-acyl-carrierprotein- + Hexadecenoyl-ACP → CO2 + ACP + 3-oxo-cis-vacc-11-enoyl-[acyl-carrier protein] in the cytosol. 3-oxoacyl-[acyl-carrier-protein] synthase (n-C18:1) (EC 2.3.1.179, 2.3.1.41), encoded by CP102263_1_1117.
- H+ + NADPH + 3-oxo-cis-vacc-11-enoyl-[acyl-carrier protein] ⇌ NADP + (R)-3-hydroxy-cis-vacc-11-enoyl-[acyl-carrier protein] in the cytosol. 3-oxoacyl-[acyl-carrier-protein] reductase (n-C18:1) (EC 1.1.1.100), encoded by CP102263_1_1334.
- (R)-3-hydroxy-cis-vacc-11-enoyl-[acyl-carrier protein] → H2O + trans-3-cis-11-vacceoyl-[acyl-carrier protein] in the cytosol. 3-hydroxyacyl-[acyl-carrier-protein] dehydratase (n-C18:1) (EC 4.2.1.59), encoded by CP102263_1_1678.
- H+ + NADH + trans-3-cis-11-vacceoyl-[acyl-carrier protein] ⇌ NAD + Octadecenoyl-ACP in the cytosol. enoyl-[acyl-carrier-protein] reductase (NADH) (n-C18:1) (EC 1.3.1.9), no gene assigned.
- 12 H+ + 8 NADPH + 4 Malonyl-acyl-carrierprotein- + Iso-C6:0 ACP → 4 CO2 + 4 H2O + 8 NADP + 4 ACP + Iso-C14:0 ACP in the cytosol. b-ketoacyl synthetase (Iso-C14:0) (EC 2.3.1.179, 2.3.1.41), encoded by CP102263_1_1117.
- 12 H+ + 8 NADPH + 4 Malonyl-acyl-carrierprotein- + Iso-C7:0 ACP → 4 CO2 + 4 H2O + 8 NADP + 4 ACP + iso-C15:0 ACP in the cytosol. b-ketoacyl synthetase (Iso-C15:0) (EC 2.3.1.179, 2.3.1.41), encoded by CP102263_1_1117.
- 15 H+ + 10 NADPH + 5 Malonyl-acyl-carrierprotein- + Fatty Acid (n-C5:0 ACP) → 5 CO2 + 5 H2O + 10 NADP + 5 ACP + pentadecanoyl-ACP (n-C15:0ACP) in the cytosol. b-ketoacyl synthetase (C15:0) (EC 2.3.1.179, 2.3.1.41), encoded by CP102263_1_1117.
- 15 H+ + 10 NADPH + 5 Malonyl-acyl-carrierprotein- + Iso-C6:0 ACP → 5 CO2 + 5 H2O + 10 NADP + 5 ACP + Iso-C16:0 ACP in the cytosol. b-ketoacyl synthetase (Iso-C16:0) (EC 2.3.1.179, 2.3.1.41), encoded by CP102263_1_1117.
- 18 H+ + 12 NADPH + 6 Malonyl-acyl-carrierprotein- + Fatty Acid (n-C5:0 ACP) → 6 CO2 + 6 H2O + 12 NADP + 6 ACP + heptadecanoyl-ACP (n-C17:0ACP) in the cytosol. b-ketoacyl synthetase (C17:0) (EC 2.3.1.179, 2.3.1.41), encoded by CP102263_1_1117.

Subsystem: (5Z)-dodecenoate biosynthesis II